Oxidative Phosphorylation in Campylobacter concisus ATCC 33237
Subsystem of EMBL GEMs Campylobacter concisus ATCC 33237, a genome-scale metabolic model of Campylobacter concisus ATCC 33237. It holds 11 reactions and 7 genes.
The model file names no subsystems; reactions are grouped by the subsystem or pathway that their identifiers have in BiGG, VMH, KEGG or MetaCyc, so a group may be only a fragment of its pathway.

reaction | equation | compartment | EC | gene rule | PMID
Cytochrome oxidase bd (ubiquinol-8: 2 protons) | 2 H+ [cytosol] + 0.5 O2 [cytosol] + Ubiquinol-8 [cytosol] -> H2O [cytosol] + Ubiquinone-8 [cytosol] + 2 H+ [extracellular space] | several | - | CCON33237_RS09070 [WP_054197308_1] and CCON33237_RS09075 [WP_054197434_1] | -
Cytochrome oxidase bd (ubiquinol-8: 2 protons) (periplasm) | 2 H+ [cytosol] + 0.5 O2 [cytosol] + Ubiquinol-8 [cytosol] -> H2O [cytosol] + Ubiquinone-8 [cytosol] + 2 H+ [periplasm] | several | - | CCON33237_RS09070 [WP_054197308_1] and CCON33237_RS09075 [WP_054197434_1] | -
Formate dehydrogenase (quinone-8: 2 protons) | Formate [cytosol] + 3 H+ [cytosol] + Ubiquinone-8 [cytosol] -> CO2 [cytosol] + Ubiquinol-8 [cytosol] + 2 H+ [extracellular space] | several | 1.2.2.1 | WP_054196917.1 | -
NADPH Quinone Reductase (Ubiquinone-8) | H+ + NADPH + Ubiquinone-8 -> NADP+ + Ubiquinol-8 | cytosol | - | CCON33237_RS03835 [WP_054196461_1] | -
Succinate dehyrdogenase | FADH2 + Ubiquinone-8 -> FAD + Ubiquinol-8 | cytosol | - | - | -
Thioredoxin reductase (NADPH) | H+ + NADPH + Oxidized thioredoxin -> NADP+ + Reduced thioredoxin | cytosol | 1.8.1.9 | CCON33237_RS01850 [WP_021090806_1] | -
Cytochrome oxidase bd (menaquinol-8: 2 protons) (periplasm) | 2 H+ [cytosol] + Menaquinol 8 [cytosol] + 0.5 O2 [cytosol] -> H2O [cytosol] + Menaquinone 8 [cytosol] + 2 H+ [periplasm] | several | - | CCON33237_RS09070 [WP_054197308_1] and CCON33237_RS09075 [WP_054197434_1] | -
NADPH Quinone Reductase (Menaquinone-8) | H+ + Menaquinone 8 + NADPH -> Menaquinol 8 + NADP+ | cytosol | - | CCON33237_RS03835 [WP_054196461_1] | -
Trimethylamine N-oxide reductase (menaquinol 8) | Menaquinol 8 [cytosol] + H+ [extracellular space] + Trimethylamine N-oxide [extracellular space] -> Menaquinone 8 [cytosol] + H2O [extracellular space] + Trimethylamine [extracellular space] | several | - | CCON33237_RS00070 [WP_054195864_1] and CCON33237_RS00075 [WP_054195865_1] | -
NADPH Quinone Reductase (2-Demethylmenaquinone-8) | 2-Demethylmenaquinone 8 + H+ + NADPH -> 2-Demethylmenaquinol 8 + NADP+ | cytosol | - | CCON33237_RS03835 [WP_054196461_1] | -
Trimethylamine N-oxide reductase (demethylmenaquinol 8) | 2-Demethylmenaquinol 8 [cytosol] + H+ [extracellular space] + Trimethylamine N-oxide [extracellular space] -> 2-Demethylmenaquinone 8 [cytosol] + H2O [extracellular space] + Trimethylamine [extracellular space] | several | - | CCON33237_RS00070 [WP_054195864_1] and CCON33237_RS00075 [WP_054195865_1] | -

Genes: CCON33237_RS09070, CCON33237_RS09075, WP_054196917.1, CCON33237_RS03835, CCON33237_RS00070, CCON33237_RS00075, CCON33237_RS01850